Transport, Inner Membrane in Neisseria lactamica 020 06
Subsystem of EMBL GEMs Neisseria lactamica 020 06, a genome-scale metabolic model of Neisseria lactamica 020 06. It holds 82 reactions and 29 genes.
The model file names no subsystems; reactions are grouped by the subsystem or pathway that their identifiers have in BiGG, VMH, KEGG or MetaCyc, so a group may be only a fragment of its pathway.

1. 1,2 diacylglycerol transport via flipping (periplasm to cytoplasm, n-C16:1) (12DGR161tipp)
   1,2-Diacyl-sn-glycerol (dihexadec-9-enoyl, n-C16:1) [periplasm] -> 1,2-Diacyl-sn-glycerol (dihexadec-9-enoyl, n-C16:1) [cytosol]

2. (R)-Propane-1,2-diol facilitated transport (periplasm) (12PPDRtpp)
   (R)-Propane-1,2-diol [periplasm] <-> (R)-Propane-1,2-diol [cytosol]

3. 2-Acyl-sn-glycero-3-phosphoethanolamine (n-C12:0) transporter via facilitated diffusion (periplasm) (2AGPE120tipp)
   2-Acyl-sn-glycero-3-phosphoethanolamine (n-C12:0) [periplasm] -> 2-Acyl-sn-glycero-3-phosphoethanolamine (n-C12:0) [cytosol]

4. 2-Acyl-sn-glycero-3-phosphoethanolamine (n-C14:0) transporter via facilitated diffusion (periplasm) (2AGPE140tipp)
   2-Acyl-sn-glycero-3-phosphoethanolamine (n-C14:0) [periplasm] -> 2-Acyl-sn-glycero-3-phosphoethanolamine (n-C14:0) [cytosol]

5. 2-Acyl-sn-glycero-3-phosphoethanolamine (n-C14:1) transporter via facilitated diffusion (periplasm) (2AGPE141tipp)
   2-Acyl-sn-glycero-3-phosphoethanolamine (n-C14:1) [periplasm] -> 2-Acyl-sn-glycero-3-phosphoethanolamine (n-C14:1) [cytosol]

6. 2-Acyl-sn-glycero-3-phosphoethanolamine (n-C16:0) transporter via facilitated diffusion (periplasm) (2AGPE160tipp)
   2-Acyl-sn-glycero-3-phosphoethanolamine (n-C16:0) [periplasm] -> 2-Acyl-sn-glycero-3-phosphoethanolamine (n-C16:0) [cytosol]

7. 2-Acyl-sn-glycero-3-phosphoethanolamine (n-C16:1) transporter via facilitated diffusion (periplasm) (2AGPE161tipp)
   2-Acyl-sn-glycero-3-phosphoethanolamine (n-C16:1) [periplasm] -> 2-Acyl-sn-glycero-3-phosphoethanolamine (n-C16:1) [cytosol]

8. 2-Acyl-sn-glycero-3-phosphoethanolamine (n-C18:0) transporter via facilitated diffusion (periplasm) (2AGPE180tipp)
   2-Acyl-sn-glycero-3-phosphoethanolamine (n-C18:0) [periplasm] -> 2-Acyl-sn-glycero-3-phosphoethanolamine (n-C18:0) [cytosol]

9. 2-Acyl-sn-glycero-3-phosphoethanolamine (n-C18:1) transporter via facilitated diffusion (periplasm) (2AGPE181tipp)
   2-Acyl-sn-glycero-3-phosphoethanolamine (n-C18:1) [periplasm] -> 2-Acyl-sn-glycero-3-phosphoethanolamine (n-C18:1) [cytosol]

10. 2-Acyl-sn-glycero-3-phosphoglycerol (n-C12:0) transporter via facilitated diffusion (periplasm) (2AGPG120tipp)
   2-Acyl-sn-glycero-3-phosphoglycerol (n-C12:0) [periplasm] -> 2-Acyl-sn-glycero-3-phosphoglycerol (n-C12:0) [cytosol]

11. 2-Acyl-sn-glycero-3-phosphoglycerol (n-C14:0) transporter via facilitated diffusion (periplasm) (2AGPG140tipp)
   2-Acyl-sn-glycero-3-phosphoglycerol (n-C14:0) [periplasm] -> 2-Acyl-sn-glycero-3-phosphoglycerol (n-C14:0) [cytosol]

12. 2-Acyl-sn-glycero-3-phosphoglycerol (n-C14:1) transporter via facilitated diffusion (periplasm) (2AGPG141tipp)
   2-Acyl-sn-glycero-3-phosphoglycerol (n-C14:1) [periplasm] -> 2-Acyl-sn-glycero-3-phosphoglycerol (n-C14:1) [cytosol]

13. 2-Acyl-sn-glycero-3-phosphoglycerol (n-C16:0) transporter via facilitated diffusion (periplasm) (2AGPG160tipp)
   2-Acyl-sn-glycero-3-phosphoglycerol (n-C16:0) [periplasm] -> 2-Acyl-sn-glycero-3-phosphoglycerol (n-C16:0) [cytosol]

14. 2-Acyl-sn-glycero-3-phosphoglycerol (n-C16:1) transporter via facilitated diffusion (periplasm) (2AGPG161tipp)
   2-Acyl-sn-glycero-3-phosphoglycerol (n-C16:1) [periplasm] -> 2-Acyl-sn-glycero-3-phosphoglycerol (n-C16:1) [cytosol]

15. 2-Acyl-sn-glycero-3-phosphoglycerol (n-C18:0) transporter via facilitated diffusion (periplasm) (2AGPG180tipp)
   2-Acyl-sn-glycero-3-phosphoglycerol (n-C18:0) [periplasm] -> 2-Acyl-sn-glycero-3-phosphoglycerol (n-C18:0) [cytosol]

16. 2-Acyl-sn-glycero-3-phosphoglycerol (n-C18:1) transporter via facilitated diffusion (periplasm) (2AGPG181tipp)
   2-Acyl-sn-glycero-3-phosphoglycerol (n-C18:1) [periplasm] -> 2-Acyl-sn-glycero-3-phosphoglycerol (n-C18:1) [cytosol]

17. Adenine transport via proton symport (reversible) (periplasm) (ADEt2rpp)
   Adenine [periplasm] + H+ [periplasm] <-> Adenine [cytosol] + H+ [cytosol]
   Genes: WP_003713426.1

18. D-alanyl-D-alanine (DalaDala) transport via ABC system (periplasm) (ALAALAabcpp)
   ATP [cytosol] + H2O [cytosol] + D-Alanyl-D-alanine [periplasm] -> ADP [cytosol] + D-Alanyl-D-alanine [cytosol] + H+ [cytosol] + Phosphate [cytosol]

19. Choline transport via proton symport (periplasm) (CHLt2pp)
   Choline [periplasm] + H+ [periplasm] -> Choline [cytosol] + H+ [cytosol]
   Genes: WP_013448977.1

20. D-alanine transport in via proton symport (periplasm) (DALAt2pp)
   D-Alanine [periplasm] + H+ [periplasm] -> D-Alanine [cytosol] + H+ [cytosol]

21. D-lactate transport via proton symport (periplasm) (D_LACt2pp)
   H+ [periplasm] + D-Lactate [periplasm] <-> H+ [cytosol] + D-Lactate [cytosol]
   Genes: WP_013448564.1

22. Iron (III) transport via ABC system (GTP) (periplasm) (FE3Gabcpp)
   GTP [cytosol] + H2O [cytosol] + Fe3+ [periplasm] -> Fe3+ [cytosol] + GDP [cytosol] + H+ [cytosol] + Phosphate [cytosol]
   Genes: WP_002222780.1

23. Na+/glutamate symport (periplasm) (GLUt4pp)
   L-Glutamate [periplasm] + Sodium [periplasm] -> L-Glutamate [cytosol] + Sodium [cytosol]
   Genes: WP_013448184.1

24. Glycerol-3-phosphate : phosphate antiporter (periplasm) (GLYC3Pt6pp)
   Phosphate [cytosol] + Glycerol 3-phosphate [periplasm] -> Glycerol 3-phosphate [cytosol] + Phosphate [periplasm]

25. Glycolate transport via proton symport, reversible (periplasm) (GLYCLTt2rpp)
   Glycolate [periplasm] + H+ [periplasm] <-> Glycolate [cytosol] + H+ [cytosol]
   Genes: WP_013448564.1

26. H2O transport via diffusion (periplasm) (H2Otpp)
   H2O [periplasm] <-> H2O [cytosol]
   Genes: none (spontaneous)

27. Hexanoate transport via proton symport, reversible (periplasm) (HEXt2rpp)
   H+ [periplasm] + Hexanoate (n-C6:0) [periplasm] <-> H+ [cytosol] + Hexanoate (n-C6:0) [cytosol]

28. KDO(2)-lipid IV A transport via ABC system (periplasm) (K2L4Aabcpp)
   ATP [cytosol] + H2O [cytosol] + KDO(2)-lipid IV(A) [cytosol] -> ADP [cytosol] + H+ [cytosol] + Phosphate [cytosol] + KDO(2)-lipid IV(A) [periplasm]
   Genes: WP_013449538.1 or WP_013449626.1

29. L-lactate reversible transport via proton symport (periplasm) (L_LACt2rpp)
   H+ [periplasm] + L-Lactate [periplasm] <-> H+ [cytosol] + L-Lactate [cytosol]
   Genes: WP_013448564.1

30. Phosphatidate transport via ABC system (n-C12:0, periplasm) (PA120abcpp)
   ATP [cytosol] + H2O [cytosol] + 1,2-didodecanoyl-sn-glycerol 3-phosphate [cytosol] -> ADP [cytosol] + H+ [cytosol] + Phosphate [cytosol] + 1,2-didodecanoyl-sn-glycerol 3-phosphate [periplasm]
   Genes: WP_013449538.1 or WP_013449626.1

31. Phosphatidate transport via ABC system (n-C14:0, periplasm) (PA140abcpp)
   ATP [cytosol] + H2O [cytosol] + 1,2-ditetradecanoyl-sn-glycerol 3-phosphate [cytosol] -> ADP [cytosol] + H+ [cytosol] + Phosphate [cytosol] + 1,2-ditetradecanoyl-sn-glycerol 3-phosphate [periplasm]
   Genes: WP_013449538.1 or WP_013449626.1

32. Phosphatidate transport via ABC system (n-C14:1, periplasm) (PA141abcpp)
   ATP [cytosol] + H2O [cytosol] + 1,2-ditetradec-7-enoyl-sn-glycerol 3-phosphate [cytosol] -> ADP [cytosol] + H+ [cytosol] + Phosphate [cytosol] + 1,2-ditetradec-7-enoyl-sn-glycerol 3-phosphate [periplasm]
   Genes: WP_013449538.1 or WP_013449626.1

33. Phosphatidate transport via ABC system (n-C16:0, periplasm) (PA160abcpp)
   ATP [cytosol] + H2O [cytosol] + 1,2-dihexadecanoyl-sn-glycerol 3-phosphate [cytosol] -> ADP [cytosol] + H+ [cytosol] + Phosphate [cytosol] + 1,2-dihexadecanoyl-sn-glycerol 3-phosphate [periplasm]
   Genes: WP_013449538.1 or WP_013449626.1

34. Phosphatidate transport via ABC system (n-C16:1, periplasm) (PA161abcpp)
   ATP [cytosol] + H2O [cytosol] + 1,2-dihexadec-9-enoyl-sn-glycerol 3-phosphate [cytosol] -> ADP [cytosol] + H+ [cytosol] + Phosphate [cytosol] + 1,2-dihexadec-9-enoyl-sn-glycerol 3-phosphate [periplasm]
   Genes: WP_013449538.1 or WP_013449626.1

35. Phosphatidate transport via ABC system (n-C18:0, periplasm) (PA180abcpp)
   ATP [cytosol] + H2O [cytosol] + 1,2-dioctadecanoyl-sn-glycerol 3-phosphate [cytosol] -> ADP [cytosol] + H+ [cytosol] + Phosphate [cytosol] + 1,2-dioctadecanoyl-sn-glycerol 3-phosphate [periplasm]
   Genes: WP_013449538.1 or WP_013449626.1

36. Phosphatidate transport via ABC system (n-C18:1, periplasm) (PA181abcpp)
   ATP [cytosol] + H2O [cytosol] + 1,2-dioctadec-11-enoyl-sn-glycerol 3-phosphate [cytosol] -> ADP [cytosol] + H+ [cytosol] + Phosphate [cytosol] + 1,2-dioctadec-11-enoyl-sn-glycerol 3-phosphate [periplasm]
   Genes: WP_013449538.1 or WP_013449626.1

37. Phosphatidylethanolamine transport via ABC system (n-C12:0, periplasm) (PE120abcpp)
   ATP [cytosol] + H2O [cytosol] + Phosphatidylethanolamine (didodecanoyl, n-C12:0) [cytosol] -> ADP [cytosol] + H+ [cytosol] + Phosphate [cytosol] + Phosphatidylethanolamine (didodecanoyl, n-C12:0) [periplasm]
   Genes: WP_013449538.1 or WP_013449626.1

38. Phosphatidylethanolamine transport via ABC system (n-C14:0, periplasm) (PE140abcpp)
   ATP [cytosol] + H2O [cytosol] + Phosphatidylethanolamine (ditetradecanoyl, n-C14:0) [cytosol] -> ADP [cytosol] + H+ [cytosol] + Phosphate [cytosol] + Phosphatidylethanolamine (ditetradecanoyl, n-C14:0) [periplasm]
   Genes: WP_013449538.1 or WP_013449626.1

39. Phosphatidylethanolamine transport via ABC system (n-C14:1, periplasm) (PE141abcpp)
   ATP [cytosol] + H2O [cytosol] + Phosphatidylethanolamine (ditetradec-7-enoyl, n-C14:1) [cytosol] -> ADP [cytosol] + H+ [cytosol] + Phosphate [cytosol] + Phosphatidylethanolamine (ditetradec-7-enoyl, n-C14:1) [periplasm]
   Genes: WP_013449538.1 or WP_013449626.1

40. Phosphatidylethanolamine transport via ABC system (n-C16:0, periplasm) (PE160abcpp)
   ATP [cytosol] + H2O [cytosol] + Phosphatidylethanolamine (dihexadecanoyl, n-C16:0) [cytosol] -> ADP [cytosol] + H+ [cytosol] + Phosphate [cytosol] + Phosphatidylethanolamine (dihexadecanoyl, n-C16:0) [periplasm]
   Genes: WP_013449538.1 or WP_013449626.1

41. Phosphatidylethanolamine transport via ABC system (n-C16:1, periplasm) (PE161abcpp)
   ATP [cytosol] + H2O [cytosol] + Phosphatidylethanolamine (dihexadec-9enoyl, n-C16:1) [cytosol] -> ADP [cytosol] + H+ [cytosol] + Phosphate [cytosol] + Phosphatidylethanolamine (dihexadec-9enoyl, n-C16:1) [periplasm]
   Genes: WP_013449538.1 or WP_013449626.1

42. Phosphatidylethanolamine transport via ABC system (n-C18:0, periplasm) (PE180abcpp)
   ATP [cytosol] + H2O [cytosol] + Phosphatidylethanolamine (dioctadecanoyl, n-C18:0) [cytosol] -> ADP [cytosol] + H+ [cytosol] + Phosphate [cytosol] + Phosphatidylethanolamine (dioctadecanoyl, n-C18:0) [periplasm]
   Genes: WP_013449538.1 or WP_013449626.1

43. Phosphatidylethanolamine transport via ABC system (n-C18:1, periplasm) (PE181abcpp)
   ATP [cytosol] + H2O [cytosol] + Phosphatidylethanolamine (dioctadec-11-enoyl, n-C18:1) [cytosol] -> ADP [cytosol] + H+ [cytosol] + Phosphate [cytosol] + Phosphatidylethanolamine (dioctadec-11-enoyl, n-C18:1) [periplasm]
   Genes: WP_013449538.1 or WP_013449626.1

44. Phosphatidylglycerol transport via ABC system (n-C12:0, periplasm) (PG120abcpp)
   ATP [cytosol] + H2O [cytosol] + Phosphatidylglycerol (didodecanoyl, n-C12:0) [cytosol] -> ADP [cytosol] + H+ [cytosol] + Phosphate [cytosol] + Phosphatidylglycerol (didodecanoyl, n-C12:0) [periplasm]
   Genes: WP_013449538.1 or WP_013449626.1

45. Phosphatidylglycerol transport via ABC system (n-C14:0, periplasm) (PG140abcpp)
   ATP [cytosol] + H2O [cytosol] + Phosphatidylglycerol (ditetradecanoyl, n-C14:0) [cytosol] -> ADP [cytosol] + H+ [cytosol] + Phosphate [cytosol] + Phosphatidylglycerol (ditetradecanoyl, n-C14:0) [periplasm]
   Genes: WP_013449538.1 or WP_013449626.1

46. Phosphatidylglycerol transport via ABC system (n-C14:1, periplasm) (PG141abcpp)
   ATP [cytosol] + H2O [cytosol] + Phosphatidylglycerol (ditetradec-7-enoyl, n-C14:1) [cytosol] -> ADP [cytosol] + H+ [cytosol] + Phosphate [cytosol] + Phosphatidylglycerol (ditetradec-7-enoyl, n-C14:1) [periplasm]
   Genes: WP_013449538.1 or WP_013449626.1

47. Phosphatidylglycerol transport via ABC system (n-C16:0, periplasm) (PG160abcpp)
   ATP [cytosol] + H2O [cytosol] + Phosphatidylglycerol (dihexadecanoyl, n-C16:0) [cytosol] -> ADP [cytosol] + H+ [cytosol] + Phosphate [cytosol] + Phosphatidylglycerol (dihexadecanoyl, n-C16:0) [periplasm]
   Genes: WP_013449538.1 or WP_013449626.1

48. Phosphatidylglycerol transport via ABC system (n-C16:1, periplasm) (PG161abcpp)
   ATP [cytosol] + H2O [cytosol] + Phosphatidylglycerol (dihexadec-9-enoyl, n-C16:1) [cytosol] -> ADP [cytosol] + H+ [cytosol] + Phosphate [cytosol] + Phosphatidylglycerol (dihexadec-9-enoyl, n-C16:1) [periplasm]
   Genes: WP_013449538.1 or WP_013449626.1

49. Phosphatidylglycerol transport via ABC system (n-C18:0, periplasm) (PG180abcpp)
   ATP [cytosol] + H2O [cytosol] + Phosphatidylglycerol (dioctadecanoyl, n-C18:0) [cytosol] -> ADP [cytosol] + H+ [cytosol] + Phosphate [cytosol] + Phosphatidylglycerol (dioctadecanoyl, n-C18:0) [periplasm]
   Genes: WP_013449538.1 or WP_013449626.1

50. Phosphatidylglycerol transport via ABC system (n-C18:1, periplasm) (PG181abcpp)
   ATP [cytosol] + H2O [cytosol] + Phosphatidylglycerol (dioctadec-11-enoyl, n-C18:1) [cytosol] -> ADP [cytosol] + H+ [cytosol] + Phosphate [cytosol] + Phosphatidylglycerol (dioctadec-11-enoyl, n-C18:1) [periplasm]
   Genes: WP_013449538.1 or WP_013449626.1

51. Phosphatidylglycerophosphate transport via ABC system (n-C12:0, periplasm) (PGP120abcpp)
   ATP [cytosol] + H2O [cytosol] + Phosphatidylglycerophosphate (didodecanoyl, n-C12:0) [cytosol] -> ADP [cytosol] + H+ [cytosol] + Phosphate [cytosol] + Phosphatidylglycerophosphate (didodecanoyl, n-C12:0) [periplasm]
   Genes: WP_013449538.1 or WP_013449626.1

52. Phosphatidylglycerophosphate transport via ABC system (n-C14:0, periplasm) (PGP140abcpp)
   ATP [cytosol] + H2O [cytosol] + Phosphatidylglycerophosphate (ditetradecanoyl, n-C14:0) [cytosol] -> ADP [cytosol] + H+ [cytosol] + Phosphate [cytosol] + Phosphatidylglycerophosphate (ditetradecanoyl, n-C14:0) [periplasm]
   Genes: WP_013449538.1 or WP_013449626.1

53. Phosphatidylglycerophosphate transport via ABC system (n-C14:1, periplasm) (PGP141abcpp)
   ATP [cytosol] + H2O [cytosol] + Phosphatidylglycerophosphate (ditetradec-7-enoyl, n-C14:1) [cytosol] -> ADP [cytosol] + H+ [cytosol] + Phosphate [cytosol] + Phosphatidylglycerophosphate (ditetradec-7-enoyl, n-C14:1) [periplasm]
   Genes: WP_013449538.1 or WP_013449626.1

54. Phosphatidylglycerophosphate transport via ABC system (n-C16:0, periplasm) (PGP160abcpp)
   ATP [cytosol] + H2O [cytosol] + Phosphatidylglycerophosphate (dihexadecanoyl, n-C16:0) [cytosol] -> ADP [cytosol] + H+ [cytosol] + Phosphate [cytosol] + Phosphatidylglycerophosphate (dihexadecanoyl, n-C16:0) [periplasm]
   Genes: WP_013449538.1 or WP_013449626.1

55. Phosphatidylglycerophosphate transport via ABC system (n-C16:1, periplasm) (PGP161abcpp)
   ATP [cytosol] + H2O [cytosol] + Phosphatidylglycerophosphate (dihexadec-9-enoyl, n-C16:1) [cytosol] -> ADP [cytosol] + H+ [cytosol] + Phosphate [cytosol] + Phosphatidylglycerophosphate (dihexadec-9-enoyl, n-C16:1) [periplasm]
   Genes: WP_013449538.1 or WP_013449626.1

56. Phosphatidylglycerophosphate transport via ABC system (n-C18:0, periplasm) (PGP180abcpp)
   ATP [cytosol] + H2O [cytosol] + Phosphatidylglycerophosphate (dioctadecanoyl, n-C18:0) [cytosol] -> ADP [cytosol] + H+ [cytosol] + Phosphate [cytosol] + Phosphatidylglycerophosphate (dioctadecanoyl, n-C18:0) [periplasm]
   Genes: WP_013449538.1 or WP_013449626.1

57. Phosphatidylglycerophosphate transport via ABC system (n-C18:1, periplasm) (PGP181abcpp)
   ATP [cytosol] + H2O [cytosol] + Phosphatidylglycerophosphate (dioctadec-11-enoyl, n-C18:1) [cytosol] -> ADP [cytosol] + H+ [cytosol] + Phosphate [cytosol] + Phosphatidylglycerophosphate (dioctadec-11-enoyl, n-C18:1) [periplasm]
   Genes: WP_013449538.1 or WP_013449626.1

58. Protoheme transport via ABC system (periplasm) (PHEMEabcpp), EC 3.6.3.41
   ATP [cytosol] + H2O [cytosol] + Protoheme [cytosol] -> ADP [cytosol] + H+ [cytosol] + Phosphate [cytosol] + Protoheme [periplasm]
   Genes: yajC and WP_013449279.1 and WP_013449362.1

59. Na+/Propionate symporter (periplasm) (PPAt4pp)
   Sodium [periplasm] + Propionate (n-C3:0) [periplasm] -> Sodium [cytosol] + Propionate (n-C3:0) [cytosol]
   Genes: WP_013448487.1

60. L-Prolinylglycine (Pro-Gly) transport via ABC system (periplasm) (PROGLYabcpp)
   ATP [cytosol] + H2O [cytosol] + L-Prolinylglycine [periplasm] -> ADP [cytosol] + H+ [cytosol] + Phosphate [cytosol] + L-Prolinylglycine [cytosol]

61. L-proline reversible transport via proton symport (periplasm) (PROt2rpp)
   H+ [periplasm] + L-Proline [periplasm] <-> H+ [cytosol] + L-Proline [cytosol]

62. Na+/Proline-L symporter (periplasm) (PROt4pp)
   Sodium [periplasm] + L-Proline [periplasm] -> Sodium [cytosol] + L-Proline [cytosol]
   Genes: WP_013448487.1

63. Putrescine transport via ABC system (periplasm) (PTRCabcpp), EC 3.6.3.31
   ATP [cytosol] + H2O [cytosol] + Putrescine [periplasm] -> ADP [cytosol] + H+ [cytosol] + Phosphate [cytosol] + Putrescine [cytosol]
   Genes: (WP_003710452.1 and WP_013449350.1 and WP_013449359.1 and WP_013449360.1) or (WP_003710452.1 and WP_013449359.1 and WP_013449360.1 and WP_042508167.1)

64. L-serine via sodium symport (periplasm) (SERt4pp)
   Sodium [periplasm] + L-Serine [periplasm] -> Sodium [cytosol] + L-Serine [cytosol]
   Genes: WP_002221731.1

65. Sulfite transport via ABC system (periplasm) (SO3abcpp)
   ATP [cytosol] + H2O [cytosol] + Sulfite [periplasm] -> ADP [cytosol] + H+ [cytosol] + Phosphate [cytosol] + Sulfite [cytosol]
   Genes: WP_013448839.1 and WP_013449157.1 and WP_013449158.1 and WP_013449159.1

66. L-threonine  via sodium symport (periplasm) (THRt4pp)
   Sodium [periplasm] + L-Threonine [periplasm] -> Sodium [cytosol] + L-Threonine [cytosol]
   Genes: WP_002221731.1

67. L-tryptophan reversible transport via proton symport (periplasm) (TRPt2rpp)
   H+ [periplasm] + L-Tryptophan [periplasm] <-> H+ [cytosol] + L-Tryptophan [cytosol]
   Genes: WP_013448405.1

68. Xanthine transport in via proton symport (periplasm) (XANt2pp)
   H+ [periplasm] + Xanthine [periplasm] -> H+ [cytosol] + Xanthine [cytosol]
   Genes: DV311_RS03455

69. L-arabinose transport via ABC system (periplasm) (ARBabcpp), EC 3.6.3.17
   ATP [cytosol] + H2O [cytosol] + L-Arabinose [periplasm] -> ADP [cytosol] + L-Arabinose [cytosol] + H+ [cytosol] + Phosphate [cytosol]

70. L-arabinose transport via proton antiport (periplasm) (ARBt3ipp)
   L-Arabinose [cytosol] + H+ [periplasm] -> H+ [cytosol] + L-Arabinose [periplasm]
   Genes: WP_013448972.1

71. Chromate transport via ABC system (periplasm) (CRO4abcpp)
   ATP [cytosol] + H2O [cytosol] + Chromate [periplasm] -> ADP [cytosol] + H+ [cytosol] + Phosphate [cytosol] + Chromate [cytosol]
   Genes: WP_013448839.1 and WP_013449157.1 and WP_013449158.1 and WP_013449159.1

72. Chromate transport out via proton antiport (cytoplasm to periplasm) (CRO4t3pp)
   H+ [periplasm] + Chromate [cytosol] -> H+ [cytosol] + Chromate [periplasm]

73. L-cysteine uptake via ABC system (periplasm) (CYSabcpp), EC 3.6.3.21
   ATP [cytosol] + H2O [cytosol] + L-Cysteine [periplasm] -> ADP [cytosol] + L-Cysteine [cytosol] + H+ [cytosol] + Phosphate [cytosol]

74. L-cysteine export via facilitated transport (CYStpp)
   L-Cysteine [cytosol] -> L-Cysteine [periplasm]
   Genes: WP_042508371.1

75. D-arabinose transport via proton symport (periplasm) (DARBt2rpp)
   H+ [periplasm] + D Arabinose [periplasm] -> H+ [cytosol] + D Arabinose [cytosol]
   Genes: WP_003714231.1

76. D-arabinose transport via proton antiport (periplasm) (DARBt3ipp)
   H+ [periplasm] + D Arabinose [cytosol] -> H+ [cytosol] + D Arabinose [periplasm]
   Genes: WP_013448972.1

77. Indole transport via proton symport, irreversible (periplasm) (INDOLEt2pp)
   H+ [cytosol] + Indole [cytosol] -> H+ [periplasm] + Indole [periplasm]
   Genes: WP_013448559.1 or (WP_013448559.1 and WP_013448560.1)

78. Indole transport via proton symport, reversible (periplasm) (INDOLEt2rpp)
   H+ [periplasm] + Indole [periplasm] <-> H+ [cytosol] + Indole [cytosol]
   Genes: WP_013448405.1

79. Lactose transport via proton aniport (periplasm) (LCTSt3ipp)
   Lactose [cytosol] + H+ [periplasm] -> H+ [cytosol] + Lactose [periplasm]
   Genes: WP_013448972.1

80. Lactose transport via proton symport (periplasm) (LCTStpp)
   H+ [periplasm] + Lactose [periplasm] <-> H+ [cytosol] + Lactose [cytosol]
   Genes: WP_013448625.1

81. Melibiose transport in via symport (periplasm) (MELIBt2pp)
   H+ [periplasm] + Melibiose [periplasm] -> H+ [cytosol] + Melibiose [cytosol]

82. Melibiose transport in via antiport (periplasm) (MELIBt3ipp)
   Melibiose [cytosol] + H+ [periplasm] -> H+ [cytosol] + Melibiose [periplasm]
   Genes: WP_013448972.1